Results_151006_Anaerobic_0.25_iMM904_NADcorrected_1127_FTHFLm (tlawrence3/Tasmanian-Devil): Transport, extracellular
Organism: Saccharomyces cerevisiae S288C
83 reactions and 47 genes.
The model file names no subsystems; reactions are grouped by the subsystem or pathway that their identifiers have in BiGG, VMH, KEGG or MetaCyc, so a group may be only a fragment of its pathway.

reaction | equation | compartment | EC | gene rule | PMID
2 hydroxybutyrate cotransport with proton | 2_Hydroxybutyrate [extracellular space] + H [extracellular space] <-> 2_Hydroxybutyrate [cytosol] + H [cytosol] | several | - | - | -
2 methylbutyl transport  extracellular | 2 methylbutyl acetate [cytosol] -> 2 methylbutyl acetate [extracellular space] | several | - | - | -
2 Methylbutanal transport  extracellular | 2_methylbutyraldehyde [cytosol] <-> 2_methylbutyraldehyde [extracellular space] | several | - | - | -
2 methyl 1 butanol transport  extracellular | 2 methyl 1 butanol [cytosol] <-> 2 methyl 1 butanol [extracellular space] | several | - | - | -
2 methylpropanal transport  extracellular | 2_methylpropanal [cytosol] <-> 2_methylpropanal [extracellular space] | several | - | - | -
2 phenylethanol reversible transport | 2_phenylethanol [extracellular space] <-> 2_phenylethanol [cytosol] | several | - | - | -
2 Isopropylmalate transport  diffusion | 3 Carboxy 3 hydroxy 4 methylpentanoate [cytosol] <-> 3 Carboxy 3 hydroxy 4 methylpentanoate [extracellular space] | several | - | - | -
3 methylbutanal transport  extracellular | 3_Methylbutanal [cytosol] <-> 3_Methylbutanal [extracellular space] | several | - | - | -
3mop reversible trasport | S 3 Methyl 2 oxopentanoate [extracellular space] <-> S 3 Methyl 2 oxopentanoate [cytosol] | several | - | - | -
L arabinitol transport via passive diffusion | L_Arabinitol [extracellular space] <-> L_Arabinitol [cytosol] | several | - | - | -
Acetaldehyde reversible transport | Acetaldehyde [extracellular space] <-> Acetaldehyde [cytosol] | several | - | - | -
Acetic ester transport  extracellular | Acetic_ester [cytosol] -> Acetic_ester [extracellular space] | several | - | - | -
S adenosyl L methionine transport in via proton symport | S Adenosyl L methionine [extracellular space] + H [extracellular space] -> S Adenosyl L methionine [cytosol] + H [cytosol] | several | - | SAM3 | -
L arabinoase extracellular transport | L_Arabinose [extracellular space] <-> L_Arabinose [cytosol] | several | - | - | -
Citrate reversible transport via symport | Citrate [extracellular space] + H [extracellular space] <-> Citrate [cytosol] + H [cytosol] | several | - | - | -
CO2 transporter via diffusion | CO2 [extracellular space] <-> CO2 [cytosol] | several | - | - | -
Deoxyadenosine transport in via proton symport | Deoxyadenosine [extracellular space] + H [extracellular space] -> Deoxyadenosine [cytosol] + H [cytosol] | several | - | - | -
Deoxycytidine transport in via proton symport | Deoxycytidine [extracellular space] + H [extracellular space] -> Deoxycytidine [cytosol] + H [cytosol] | several | - | - | -
Deoxyguanosine transport in via proton symport | Deoxyguanosine [extracellular space] + H [extracellular space] -> Deoxyguanosine [cytosol] + H [cytosol] | several | - | - | -
Deoxyinosine transport in via proton symport | Deoxyinosine [extracellular space] + H [extracellular space] -> Deoxyinosine [cytosol] + H [cytosol] | several | - | - | -
DTTP reversible uniport | dTTP [extracellular space] <-> dTTP [cytosol] | several | - | - | -
Deoxyuridine transport in via proton symport | Deoxyuridine [extracellular space] + H [extracellular space] -> Deoxyuridine [cytosol] + H [cytosol] | several | - | - | -
Episterol reversible transport | episterol [extracellular space] <-> episterol [cytosol] | several | - | AUS1 or PDR11 | -
Ergosterol reversible transport | Ergosterol [extracellular space] <-> Ergosterol [cytosol] | several | - | PDR11 or AUS1 | -
Ethanolamine transport via diffusion  extracellular | Ethanolamine [extracellular space] <-> Ethanolamine [cytosol] | several | - | - | -
Ethanol reversible transport | Ethanol [extracellular space] <-> Ethanol [cytosol] | several | - | - | -
Fecosterol reversible transport | fecosterol [extracellular space] <-> fecosterol [cytosol] | several | - | AUS1 or PDR11 | -
Formate transport via diffusion | Formate [extracellular space] <-> Formate [cytosol] | several | - | - | -
D fructose transport in via proton symport | D_Fructose [extracellular space] + H [extracellular space] -> D_Fructose [cytosol] + H [cytosol] | several | - | HXT1 or HXT10 or HXT11 or HXT13 or HXT15 or HXT16 or HXT17 or HXT2 or HXT3 or HXT4 or HXT5 or HXT6 or HXT7 or HXT8 or HXT9 | -
Glycero 3 phosphocholine transport  extracellular to cytosol | sn Glycero 3 phosphocholine [extracellular space] <-> sn Glycero 3 phosphocholine [cytosol] | several | - | GIT1 | -
D glucosamine 6 phosphate reversible uniport | D Glucosamine 6 phosphate [extracellular space] <-> D Glucosamine 6 phosphate [cytosol] | several | - | - | -
Glycoaldehydye reversible transport | Glycolaldehyde [extracellular space] <-> Glycolaldehyde [cytosol] | several | - | - | -
Glucose transport  uniport | D_Glucose [extracellular space] -> D_Glucose [cytosol] | several | - | HXT4 or GAL2 or HXT11 or STL1 or HXT1 or HXT13 or HXT15 or HXT16 or HXT10 or HXT17 or HXT2 or HXT3 or HXT5 or HXT6 or HXT7 or HXT8 or HXT9 | -
L glutamine reversible transport via proton symport | L_Glutamine [extracellular space] + H [extracellular space] <-> L_Glutamine [cytosol] + H [cytosol] | several | - | GAP1 or AGP1 or GNP1 or DIP5 | -
Glyoxylate transport | Glyoxylate [cytosol] <-> Glyoxylate [extracellular space] | several | - | - | -
Glycerol transport via channel | Glycerol [cytosol] <-> Glycerol [extracellular space] | several | - | FPS1 | -
Guanosine transport in via proton symport | Guanosine [extracellular space] + H [extracellular space] -> Guanosine [cytosol] + H [cytosol] | several | - | - | -
Oxidized glutathione irreversible uniport | Oxidized_glutathione [extracellular space] -> Oxidized_glutathione [cytosol] | several | - | - | -
Guanine reversible transport via proton symport | Guanine [extracellular space] + H [extracellular space] <-> Guanine [cytosol] + H [cytosol] | several | - | FCY2 or FCY21 or FCY22 or TPN1 | -
Hexadecanoate  n C160  transport in via uniport | Hexadecanoate n C160 [extracellular space] -> Hexadecanoate n C160 [cytosol] | several | - | - | -
Hexadecenoate  n C161  transport in via uniport | Hexadecenoate n C161 [extracellular space] -> Hexadecenoate n C161 [cytosol] | several | - | - | -
Hypoxanthine reversible transport via proton symport | H [extracellular space] + Hypoxanthine [extracellular space] <-> H [cytosol] + Hypoxanthine [cytosol] | several | - | - | -
Isoamyl acetate transport  extracellular | isoamyl_acetate [cytosol] -> isoamyl_acetate [extracellular space] | several | - | - | -
Isoamyl alcohol transport  extracellular | Isoamyl_alcohol [cytosol] <-> Isoamyl_alcohol [extracellular space] | several | - | - | -
Isobutyl acetate transport  extracellular | isobutyl_acetate [cytosol] -> isobutyl_acetate [extracellular space] | several | - | - | -
Isobutyl alcohol transport  extracellular | isobutyl_alcohol [cytosol] <-> isobutyl_alcohol [extracellular space] | several | - | - | -
Tryptophol transport  extracellular | Indole 3 ethanol [cytosol] <-> Indole 3 ethanol [extracellular space] | several | - | - | -
Lanosterol reversible transport | Lanosterol [extracellular space] <-> Lanosterol [cytosol] | several | - | AUS1 or PDR11 | -
L lysine reversible transport via proton symport | H [extracellular space] + L_Lysine [extracellular space] <-> H [cytosol] + L_Lysine [cytosol] | several | - | LYP1 or GAP1 | -
Maltose transport in via proton symport | H [extracellular space] + Maltose [extracellular space] -> H [cytosol] + Maltose [cytosol] | several | - | MAL11 or MAL31 or MPH2 or MPH3 | -
D mannose transport in via proton symport | H [extracellular space] + D_Mannose [extracellular space] -> H [cytosol] + D_Mannose [cytosol] | several | - | HXT1 or HXT10 or HXT11 or HXT13 or HXT15 or HXT16 or HXT17 or HXT2 or HXT3 or HXT4 or HXT5 or HXT6 or HXT7 or HXT8 or HXT9 | -
Melibiose transport in via symport | H [extracellular space] + Melibiose [extracellular space] -> H [cytosol] + Melibiose [cytosol] | several | - | - | -
L methionine reversible transport via proton symport | H [extracellular space] + L_Methionine [extracellular space] <-> H [cytosol] + L_Methionine [cytosol] | several | - | GAP1 or AGP1 or GNP1 or BAP2 or BAP3 or MUP1 or MUP3 | -
NADP transporter | Nicotinamide adenine dinucleotide phosphate [cytosol] <-> Nicotinamide adenine dinucleotide phosphate [extracellular space] | several | - | - | -
Ammonia reversible transport | Ammonium [extracellular space] <-> Ammonium [cytosol] | several | - | MEP1 or MEP2 or MEP3 | -
Nmntp | H [extracellular space] + NMN [extracellular space] -> H [cytosol] + NMN [cytosol] | several | - | - | -
O2 transport  diffusion | O2 [extracellular space] <-> O2 [cytosol] | several | - | - | -
Oxaloacetate transport | Oxaloacetate [cytosol] <-> Oxaloacetate [extracellular space] | several | 5.3.2.2 | - | -
Octadecanoate  n C180  transport in via uniport | octadecanoate n C180 [extracellular space] -> octadecanoate n C180 [cytosol] | several | - | - | -
Octadecenoate  n C181  transport in via uniport | octadecenoate n C181 [extracellular space] -> octadecenoate n C181 [cytosol] | several | - | - | -
Octadecynoate  n C182  transport in via uniport | octadecadienoate n C182 [extracellular space] -> octadecadienoate n C182 [cytosol] | several | - | - | -
Orntithine reversible transport in via proton symport | H [extracellular space] + Ornithine [extracellular space] <-> H [cytosol] + Ornithine [cytosol] | several | - | GAP1 or CAN1 | -
Phenylacetaldehyde transport  extracellular | Phenylacetaldehyde [cytosol] <-> Phenylacetaldehyde [extracellular space] | several | - | - | -
PAP reversible uniport | Adenosine 3 5 bisphosphate [extracellular space] <-> Adenosine 3 5 bisphosphate [cytosol] | several | - | - | -
Phenethyl acetate transport  extracellular | Phenethyl_acetate [cytosol] -> Phenethyl_acetate [extracellular space] | several | - | - | -
Pyruvate exchange  diffusion | Pyruvate [cytosol] -> Pyruvate [extracellular space] | several | - | - | -
Ribose transport in via proton symporter | H [extracellular space] + D_Ribose [extracellular space] -> H [cytosol] + D_Ribose [cytosol] | several | - | - | -
D sorbitol transport via passive diffusion | D_Sorbitol [extracellular space] <-> D_Sorbitol [cytosol] | several | - | - | -
L sorbitol transport via passive diffusion | L_Sorbitol [extracellular space] <-> L_Sorbitol [cytosol] | several | - | - | -
Sulfate irreversible uniport | Sulfate [extracellular space] -> Sulfate [cytosol] | several | - | SUL1 or SUL2 or VSB1 | -
L sorbose reversible transport | L_Sorbose [extracellular space] <-> L_Sorbose [cytosol] | several | - | - | -
Succinate transport via proton symport | H [extracellular space] + Succinate [extracellular space] <-> H [cytosol] + Succinate [cytosol] | several | - | - | -
Thymine reversible transport via proton antiport | H [extracellular space] + Thymine [cytosol] <-> H [cytosol] + Thymine [extracellular space] | several | - | - | -
Trehalose transport in via proton symporter | H [extracellular space] + Trehalose [extracellular space] -> H [cytosol] + Trehalose [cytosol] | several | - | - | -
Fatty acid transport | tetradecanoate n C140 [extracellular space] <-> tetradecanoate n C140 [cytosol] | several | - | - | -
Urea reversible transport via proton symport  2 H | 2 H [extracellular space] + Urea [extracellular space] <-> 2 H [cytosol] + Urea [cytosol] | several | - | DUR3 | -
Xanthine reversible transport | Xanthine [extracellular space] <-> Xanthine [cytosol] | several | - | - | -
Xanthosine transport in via proton symport | H [extracellular space] + Xanthosine [extracellular space] -> H [cytosol] + Xanthosine [cytosol] | several | - | - | -
Xylitol transport via passive diffusion | Xylitol [extracellular space] <-> Xylitol [cytosol] | several | - | - | -
D xylose reversible transport | D_Xylose [extracellular space] <-> D_Xylose [cytosol] | several | - | - | -
Zymosterol reversible transport | zymosterol [extracellular space] <-> zymosterol [cytosol] | several | - | PDR11 or AUS1 | -
Alpha ketoglutaratemalate transporter | 2_Oxoglutarate [cytosol] + L_Malate [extracellular space] <-> 2_Oxoglutarate [extracellular space] + L_Malate [cytosol] | several | - | - | -
2 oxoglutarate reversible transport via symport | 2_Oxoglutarate [extracellular space] + H [extracellular space] <-> 2_Oxoglutarate [cytosol] + H [cytosol] | several | - | - | -

Genes: SAM3, AUS1, PDR11, HXT1, HXT10, HXT11, HXT13, HXT15, HXT16, HXT17, HXT2, HXT3, HXT4, HXT5, HXT6, HXT7, HXT8, HXT9, GIT1, GAL2, STL1, GAP1, AGP1, GNP1, DIP5, FPS1, FCY2, FCY21, FCY22, TPN1, LYP1, MAL11, MAL31, MPH2, MPH3, BAP2, BAP3, MUP1, MUP3, MEP1, MEP2, MEP3, CAN1, SUL1, SUL2, VSB1, DUR3